One subsystem of Path2Models BMID000000140248, a genome-scale metabolic model of Streptomyces coelicolor (strain ATCC BAA-471 / A3(2) / M145): 5 reactions and 10 genes.
The model assigns no subsystems; reactions are grouped by the KEGG pathway of their KEGG reaction, so a group may be only a fragment of its pathway. Arrows are two-way because the pipeline did not curate directions.

1. dTDP-6-deoxy-L-talose:NADP+ 4-oxidoreductase, EC 1.1.1.133, 1.1.1.134
   H(+) + dTDP-4-dehydro-6-deoxy-L-mannose(2-) + NADPH ⇌ NADP(+) + dTDP-6-deoxy-beta-L-mannose  (intracellular)
   Genes: SCO7194 or MetaCyc_SCO7194_MONOMER
   KEGG R02776, R02777

2. dTDP-4-keto-6-Deoxyglucose reductase, EC 1.1.1.-, 1.1.1.266
   H(+) + dTDP-4-dehydro-6-deoxy-alpha-D-glucose + NADPH ⇌ NADP(+) + dTDP-6-deoxy-beta-L-mannose  (intracellular)
   KEGG R05687, R08935

3. dTDP-4-dehydro-6-deoxy-D-glucose 3,5-epimerase, EC 5.1.3.13
   dTDP-4-dehydro-6-deoxy-L-mannose(2-) ⇌ dTDP-4-dehydro-6-deoxy-alpha-D-glucose  (intracellular)
   Genes: SCO0400 or MetaCyc_SCO0400_MONOMER
   KEGG R06514

4. dTDPglucose 4,6-hydro-lyase, EC 4.2.1.46
   H2O + dTDP-4-dehydro-6-deoxy-alpha-D-glucose ⇌ dTDP-alpha-D-glucose  (intracellular)
   Genes: SCO0749 or SCO6179 or MetaCyc_SCO0749_MONOMER or MetaCyc_SCO6179_MONOMER
   KEGG R06513

5. dTTP:alpha-D-glucose-1-phosphate thymidylyltransferase, EC 2.7.7.24, 2.7.7.33
   H(+) + diphosphate(3-) + dTDP-alpha-D-glucose ⇌ H(+) + dTTP(3-) + alpha-D-glucose 1-phosphate(2-)  (intracellular)
   Genes: MetaCyc_SCO3039_MONOMER or MetaCyc_SCO1388_MONOMER
   KEGG R02328

Genes: SCO7194, MetaCyc_SCO7194_MONOMER, SCO0400, MetaCyc_SCO0400_MONOMER, SCO0749, SCO6179, MetaCyc_SCO0749_MONOMER, MetaCyc_SCO6179_MONOMER, MetaCyc_SCO3039_MONOMER, MetaCyc_SCO1388_MONOMER

Subsystem: Polyketide sugar unit biosynthesis